pyruvate fermentation to butanol I in an organism or community that the file does not name
Subsystem of R_gnavus (DriesClose/Validation-PaRMMoSaHN), a genome-scale metabolic model of an organism or community that the file does not name. It holds 9 reactions and 9 genes.

1. Ethanol:NADP+ oxidoreductase (rxn00536_c0), EC 1.1.1.2
   NADP + Ethanol <-> H+ + NADPH + Acetaldehyde  (cytosol)
   Genes: BPNJPA_10250
   KEGG R00746; MetaNetX MNXR95726

2. Glycerol:NADP+ oxidoreductase (rxn00765_c0), EC 1.1.1.21, 1.1.1.139
   NADP + Glycerol <-> H+ + NADPH + D-Glyceraldehyde  (cytosol)
   Genes: BPNJPA_00280 or BPNJPA_09320 or BPNJPA_10250 or BPNJPA_12300
   KEGG R01041; MetaNetX MNXR95711

3. butanal:NAD+ oxidoreductase (CoA-acylating) (rxn00869_c0), EC 1.2.1.57
   NAD + CoA + Butanal <-> H+ + NADH + Butyryl-CoA  (cytosol)
   Genes: BPNJPA_00800 or BPNJPA_12530
   KEGG R01172; MetaNetX MNXR96320

4. butanal:NADP+ oxidoreductase (CoA-acylating) (rxn00870_c0), EC 1.2.1.57
   NADP + CoA + Butanal <-> H+ + NADPH + Butyryl-CoA  (cytosol)
   Genes: BPNJPA_00800
   KEGG R01173; MetaNetX MNXR106851

5. indole-3-ethanol:NADP+ oxidoreductase (rxn01939_c0), EC 1.1.1.2
   NADP + Tryptophol <-> H+ + NADPH + Indoleacetaldehyde  (cytosol)
   Genes: BPNJPA_10250
   KEGG R02680; MetaNetX MNXR107662

6. 6-Hydroxyhexanoate:NADP+ oxidoreductase (rxn03546_c0), EC 1.1.1.2
   NADP + 6-Hydroxyhexanoate <-> H+ + NADPH + 6-Oxohexanoate  (cytosol)
   Genes: BPNJPA_10250
   KEGG R05231; MetaNetX MNXR109407

7. pyruvate ferredoxin oxidoreductase (rxn05938_c0), EC 1.2.7.1, 1.2.7.2
   H+ + CO2 + Acetyl-CoA + 2 Reducedferredoxin <-> Pyruvate + CoA + 2 Oxidizedferredoxin  (cytosol)

8. PDH2 (rxn10951_c0), EC 1.2.7.1, 1.2.7.2
   2 H+ + Pyruvate + FMN + CoA -> CO2 + Acetyl-CoA + FMNH2  (cytosol)

9. 2-oxobutanoate:ferredoxin 2-oxidoreductase (CoA-propionylating) (rxn05940_c0), EC 1.2.7.1, 1.2.7.2
   CoA + 2-Oxobutyrate + 2 Oxidizedferredoxin -> H+ + CO2 + Propionyl-CoA + 2 Reducedferredoxin  (cytosol)
   Genes: BPNJPA_01530 or BPNJPA_04975 or BPNJPA_11495